target_model_Cluster23_nrps_ladderane (kaist-sbml/gem): Reactions with no subsystem
Organism: an organism or community that the file does not name
6 reactions and 27 genes.

- 2,3-dihydroxybenzoate + bht-L + S-Adenosyl-L-methionine + 2 Malonyl-CoA + 2 L-Cysteine + 4 ATP → 2 CoA + 4 Diphosphate + S-Adenosyl-L-homocysteine + 2 Bicarbonate + 4 AMP + 6 H2O + Cluster03_t1pks_t3pks_nrps in the cytoplasm. Cluster03_t1pks_t3pks_nrps, encoded by SVEN_RS02450 and SVEN_RS02310 and SVEN_RS02445 and SVEN_RS02440 and SVEN_RS02320 and SVEN_RS02470 and SVEN_RS02325 and SVEN_RS02405 and SVEN_RS02370 and SVEN_RS02390 and SVEN_RS02360 and SVEN_RS02365.
- Cluster03_t1pks_t3pks_nrps [cytoplasm] → Cluster03_t1pks_t3pks_nrps [extracellular]. Transport_Cluster03_t1pks_t3pks_nrps, no gene assigned.
- Cluster03_t1pks_t3pks_nrps + Cluster03 t1pks t3pks nrps e → in the extracellular. Ex_Cluster03_t1pks_t3pks_nrps, no gene assigned.
- L-Cysteine + L-Glutamate + L-Valine + 4 ATP + L-Alanine → 4 Diphosphate + 4 AMP + 5 H2O + Cluster23_nrps_ladderane in the cytoplasm. Cluster23_nrps_ladderane, encoded by SVEN_RS30685 and SVEN_RS30810 and SVEN_RS30800 and SVEN_RS30910 and SVEN_RS30760 and SVEN_RS30740 and SVEN_RS30915 and SVEN_RS30750 and SVEN_RS30675 and SVEN_RS30905 and SVEN_RS30715 and SVEN_RS30970 and SVEN_RS30710 and SVEN_RS30945 and SVEN_RS30990.
- Cluster23_nrps_ladderane [cytoplasm] → Cluster23_nrps_ladderane [extracellular]. Transport_Cluster23_nrps_ladderane, no gene assigned.
- Cluster23_nrps_ladderane + Cluster23 nrps ladderane e → in the extracellular. Ex_Cluster23_nrps_ladderane, no gene assigned.

Genes: SVEN_RS02450, SVEN_RS02310, SVEN_RS02445, SVEN_RS02440, SVEN_RS02320, SVEN_RS02470, SVEN_RS02325, SVEN_RS02405, SVEN_RS02370, SVEN_RS02390, SVEN_RS02360, SVEN_RS02365, SVEN_RS30685, SVEN_RS30810, SVEN_RS30800, SVEN_RS30910, SVEN_RS30760, SVEN_RS30740, SVEN_RS30915, SVEN_RS30750, SVEN_RS30675, SVEN_RS30905, SVEN_RS30715, SVEN_RS30970, SVEN_RS30710, SVEN_RS30945, SVEN_RS30990